One subsystem of bin1 (pavan-kumar-s/community_modelling), a genome-scale metabolic model of an organism or community that the file does not name: 6 reactions and 8 genes.

reaction | equation | compartment | EC | gene rule | PMID
ATP:shikimate 3-phosphotransferase | ATP + Shikimate → H+ + ADP + 3-phosphoshikimate | cytosol | 2.7.1.71 | NODE_3_114797_115300 or NODE_8_264681_265199 | -
Phosphoenolpyruvate:3-phosphoshikimate 5-O-(1-carboxyvinyl)-transferase | Phosphoenolpyruvate + 3-phosphoshikimate ⇌ Phosphate + 5-O--1-Carboxyvinyl-3-phosphoshikimate | cytosol | 2.5.1.19 | NODE_12_193276_194556 | -
5-O-(1-Carboxyvinyl)-3-phosphoshikimate phosphate-lyase (chorismate-forming) | 5-O--1-Carboxyvinyl-3-phosphoshikimate → Phosphate + Chorismate | cytosol | 4.2.3.5, 4.6.1.4 | NODE_1_33478_34560 | -
Shikimate:NADP+ 3-oxidoreductase | NADP + Shikimate ⇌ H+ + NADPH + 3-Dehydroshikimate | cytosol | 1.1.1.282 | NODE_5_236072_235242 | -
Shikimate:NADP+ 5-oxidoreductase | NADP + Shikimate ⇌ H+ + NADPH + 5-Dehydroshikimate | cytosol | 1.1.1.25 | NODE_5_236087_235254 | -
3-Dehydroquinate hydro-lyase | 5-Dehydroquinate → H2O + 3-Dehydroshikimate | cytosol | 4.2.1.10 | NODE_2_773239_773688 or NODE_5_233968_233231 | -

Subsystem: chorismate biosynthesis from 3-dehydroquinate